pentose phosphate pathway (non-oxidative branch) in an organism or community that the file does not name
Subsystem of output_orthofinder_from_UTI89 (PaulineGHG/aucomana), a genome-scale metabolic model of an organism or community that the file does not name. It holds 5 reactions and 9 genes.

- D-sedoheptulose 7-phosphate + D-glyceraldehyde 3-phosphate <=> D-ribose 5-phosphate + D-xylulose 5-phosphate in the cytosol. transketolase II, encoded by (LF82_2271) or (LF82_586) or (LF82_2270).
- D-ribose 5-phosphate <=> D-ribulose 5-phosphate in the cytosol. ribose 5-phosphate isomerase B, encoded by (LF82_1922) or (LF82_776 and LF82_1923).
- D-ribulose 5-phosphate <=> D-xylulose 5-phosphate in the cytosol. D-ribulose-5-phosphate 3-epimerase, encoded by LF82_1920.
- D-erythrose 4-phosphate + D-xylulose 5-phosphate <=> β-D-fructofuranose 6-phosphate + D-glyceraldehyde 3-phosphate in the cytosol. transketolase II, encoded by (LF82_2271) or (LF82_586) or (LF82_2270).
- D-sedoheptulose 7-phosphate + D-glyceraldehyde 3-phosphate <=> β-D-fructofuranose 6-phosphate + D-erythrose 4-phosphate in the cytosol. transaldolase B, encoded by (LF82_2215) or (LF82_2216).